Cofactor and Prosthetic Group Biosynthesis in an organism or community that the file does not name (part 2 of 2)
Subsystem of CA1 (SystemsBioinformatics/pub-data), a genome-scale metabolic model of an organism or community that the file does not name. It holds 134 reactions and 119 genes.
The model file names no subsystems; reactions are grouped by the subsystem or pathway that their identifiers have in BiGG, VMH, KEGG or MetaCyc, so a group may be only a fragment of its pathway.

72. Sirohydrochlorin dehydrogenase (NAD) (R_SHCHD2), EC 1.3.1.76
   NAD+ + Dihydrosirohydrochlorin => H+ + NADH + Sirohydrochlorin  (cytosol)
   Genes: BP1055
   Note: BioCyc: META:DIMETHUROPORDEHYDROG-RXN
MetaNetX (MNX) Equation: MNXR69898
KEGG Reaction: R03947
RHEA: 15613;15614;15615;15616
UniPathway Reaction: UCR03947;UER00222

73. Uroporphyrinogen decarboxylase (uroporphyrinogen III) (R_UPPDC1), EC 4.1.1.37
   4 H+ + Uroporphyrinogen III => 4 CO2 + Coproporphyrinogen III  (cytosol)
   Genes: BP3291
   Note: BioCyc: META:UROGENDECARBOX-RXN
BioPath Reaction: RXN01359
MetaNetX (MNX) Equation: MNXR5288
KEGG Reaction: R03197
RHEA: 19865;19866;19867;19868
UniPathway Reaction: UCR03197;UER00321

74. Coproporphyrinogen oxidase (O2 required) (R_CPPPGO), EC 1.3.3.3
   O2 + 2 H+ + Coproporphyrinogen III => 2 H2O + 2 CO2 + Protoporphyrinogen IX  (cytosol)
   Genes: BP2310
   Note: BioCyc: META:RXN0-1461
BioPath Reaction: RXN00664
MetaNetX (MNX) Equation: MNXR1272
KEGG Reaction: R03220
RHEA: 18257;18258;18259;18260
UniPathway Reaction: UCR03220;UER00322

75. Protoporphyrinogen oxidase (aerobic) (R_PPPGO), EC 1.3.3.4
   1.5 O2 + Protoporphyrinogen IX => 3 H2O + Protoporphyrin  (cytosol)
   Genes: BP0679 or BP2372
   Note: BioPath Reaction: RXN00058
MetaNetX (MNX) Equation: MNXR69777

76. Oxygen Independent coproporphyrinogen-III oxidase (R_CPPPGO2), EC 1.3.99.22
   2 S-Adenosyl-L-methionine + Coproporphyrinogen III => 2 CO2 + 2 5'-Deoxyadenosine + 2 L-Methionine + Protoporphyrinogen IX  (cytosol)
   Genes: BP1595
   Note: BioCyc: META:HEMN-RXN
MetaNetX (MNX) Equation: MNXR1273
KEGG Reaction: R06895
RHEA: 15425;15426;15427;15428
UniPathway Reaction: UCR06895;UER00323

77. O-Phospho-4-hydroxy-L-threonine:2-oxoglutarate aminotransferase (R_OHPBAT), EC 2.6.1.52
   L-Glutamate + 2-Oxo-3-hydroxy-4-phosphobutanoate <=> 2-Oxoglutarate + O-Phospho-4-hydroxy-L-threonine  (cytosol)
   Genes: BP0945
   Note: BioCyc: META:PSERTRANSAMPYR-RXN
MetaNetX (MNX) Equation: MNXR32039
KEGG Reaction: R05085
RHEA: 16573;16574;16575;16576
UniPathway Reaction: UCR05085;UER00311

78. S-adenosylmethione:2-demthylmenaquinole methyltransferase (menaquinone 8) (R_AMMQLT8), EC 2.1.1.163
   S-Adenosyl-L-methionine + 2-Demethylmenaquinol 8 => H+ + S-Adenosyl-L-homocysteine + Menaquinol 8  (cytosol)
   Genes: BP0161 or BP3838
   Note: RHEA: 30063;30064;30065;30066
MetaNetX (MNX) Equation: MNXR710
BioCyc: META:ADOMET-DMK-METHYLTRANSFER-RXN

79. 4-amino-2-methyl-5-phosphomethylpyrimidine synthetase (R_AMPMS)
   H2O + 5-amino-1-(5-phospho-D-ribosyl)imidazole => 4 H+ + 4-Amino-2-methyl-5-phosphomethylpyrimidine + 2 Formate  (cytosol)
   Genes: BP0206
   Note: MetaNetX (MNX) Equation: MNXR68361

80. Phosphomethylpyrimidine kinase (R_PMPK), EC 2.7.4.7
   ATP + 4-Amino-2-methyl-5-phosphomethylpyrimidine => ADP + 2-Methyl-4-amino-5-hydroxymethylpyrimidine diphosphate  (cytosol)
   Genes: BP0316 or BP0317 or BP3598
   Note: BioCyc: META:PYRIMSYN3-RXN
MetaNetX (MNX) Equation: MNXR69768
KEGG Reaction: R04509
RHEA: 19893;19894;19895;19896
UniPathway Reaction: UCR04509;UER00138

81. 4-amino-2-methyl-5-phosphomethylpyrimidine synthetase (R_AMPMS2)
   H2O + NAD+ + 5-amino-1-(5-phospho-D-ribosyl)imidazole => 3 H+ + NADH + 4-Amino-2-methyl-5-phosphomethylpyrimidine + 2 Formate  (cytosol)
   Genes: BP0206
   Note: MetaNetX (MNX) Equation: MNXR68362

82. Aspartate 1-decarboxylase (R_ASP1DC), EC 4.1.1.15
   H+ + L-Aspartate => CO2 + Beta-Alanine  (cytosol)
   Genes: BP1816
   Note: BioCyc: META:ASPDECARBOX-RXN
BioPath Reaction: RXN00901
MetaNetX (MNX) Equation: MNXR855
KEGG Reaction: R00489
RHEA: 19497;19498;19499;19500
UniPathway Reaction: UCR00489;UER00002

83. Pantothenate synthase (R_PANTS), EC 6.3.2.1
   ATP + Beta-Alanine + (R)-Pantoate => H+ + AMP + Diphosphate + (R)-Pantothenate  (cytosol)
   Genes: BP3821
   Note: BioCyc: META:PANTOATE-BETA-ALANINE-LIG-RXN
BioPath Reaction: RXN01474
MetaNetX (MNX) Equation: MNXR4088
KEGG Reaction: R02473
RHEA: 10912;10913;10914;10915
UniPathway Reaction: UCR02473;UER00005

84. Pantothenate kinase (R_PNTK), EC 2.7.1.33
   ATP + (R)-Pantothenate => ADP + H+ + D-4'-Phosphopantothenate  (cytosol)
   Genes: BP0097
   Note: BioCyc: META:PANTOTHENATE-KIN-RXN
BioPath Reaction: RXN01460
MetaNetX (MNX) Equation: MNXR4362
KEGG Reaction: R03018
RHEA: 16373;16374;16375;16376
UniPathway Reaction: UCR03018;UER00352

85. Phosphopantothenate-cysteine ligase (R_PPNCL2), EC 6.3.2.5
   L-Cysteine + CTP + D-4'-Phosphopantothenate => H+ + Diphosphate + CMP + N-((R)-4-Phosphopantothenoyl)-L-cysteine  (cytosol)
   Genes: BP1751
   Note: BioCyc: META:P-PANTOCYSLIG-RXN
MetaNetX (MNX) Equation: MNXR4400
KEGG Reaction: R04231
RHEA: 19397;19398;19399;19400
UniPathway Reaction: UCR04231;UER00353

86. Phosphopantothenoylcysteine decarboxylase (R_PPCDC), EC 4.1.1.36
   H+ + N-((R)-4-Phosphopantothenoyl)-L-cysteine => CO2 + Pantetheine 4'-phosphate  (cytosol)
   Genes: BP1751
   Note: BioCyc: META:P-PANTOCYSDECARB-RXN
BioPath Reaction: RXN00520
MetaNetX (MNX) Equation: MNXR4382
KEGG Reaction: R03269
RHEA: 16793;16794;16795;16796
UniPathway Reaction: UCR03269;UER00354

87. Pantetheine-phosphate adenylyltransferase (R_PTPATi), EC 2.7.7.3
   ATP + H+ + Pantetheine 4'-phosphate => Diphosphate + Dephospho-CoA  (cytosol)
   Genes: BP3471
   Note: BioCyc: META:PANTEPADENYLYLTRAN-RXN
BioPath Reaction: RXN01280
MetaNetX (MNX) Equation: MNXR4514
KEGG Reaction: R03035
RHEA: 19801;19802;19803;19804
UniPathway Reaction: UCR03035;UER00355

88. Dephospho-CoA kinase (R_DPCOAK), EC 2.7.1.24
   ATP + Dephospho-CoA => ADP + H+ + CoA  (cytosol)
   Genes: BP3817
   Note: BioCyc: META:DEPHOSPHOCOAKIN-RXN
BioPath Reaction: RXN00293
MetaNetX (MNX) Equation: MNXR1772
KEGG Reaction: R00130
RHEA: 18245;18246;18247;18248
UniPathway Reaction: UCR00130;UER00356

89. L-aspartate oxidase (R_ASPO5), EC 1.5.99
   L-Aspartate + Fumarate => H+ + Succinate + Iminoaspartate  (cytosol)
   Note: RHEA: 30043;30044;30045;30046
MetaNetX (MNX) Equation: MNXR81766
BioCyc: META:RXN-9772

90. Quinolinate synthase (R_QULNS), EC 2.5.1.72
   Dihydroxyacetone phosphate + Iminoaspartate => Phosphate + 2 H2O + Quinolinate  (cytosol)
   Note: BioCyc: META:QUINOLINATE-SYNTHA-RXN
BioPath Reaction: RXN01093
MetaNetX (MNX) Equation: MNXR84092
KEGG Reaction: R04292
RHEA: 25888;25889;25890;25891
UniPathway Reaction: UCR04292;UER00327

91. Nicotinate-nucleotide diphosphorylase (carboxylating) (R_NNDPR), EC 2.4.2.19
   2 H+ + 5-Phospho-alpha-D-ribose 1-diphosphate + Quinolinate => Diphosphate + CO2 + Nicotinate D-ribonucleotide  (cytosol)
   Genes: BP3725
   Note: BioCyc: META:QUINOPRIBOTRANS-RXN
MetaNetX (MNX) Equation: MNXR69544
KEGG Reaction: R03348
RHEA: 12733;12734;12735;12736
UniPathway Reaction: UCR03348;UER00331

92. Biotin synthase (ala-L producing) (R_BTS2)
   L-Cysteine + Dethiobiotin => 2 H+ + L-Alanine + Biotin  (cytosol)
   Genes: BP2718
   Note: MetaNetX (MNX) Equation: MNXR975

93. Biotin synthase (R_BTS4), EC 2.8.1.6
   S-Adenosyl-L-methionine + Dethiobiotin + Sulfur => H+ + 5'-Deoxyadenosine + L-Methionine + Biotin  (cytosol)
   Genes: BP2718
   Note: MetaNetX (MNX) Equation: MNXR81823

94. Chorismate pyruvate lyase (R_CHRPL), EC 4.1.3.40
   Chorismate => Pyruvate + 4-Hydroxybenzoate  (cytosol)
   Genes: BP0981
   Note: BioCyc: META:CHORPYRLY-RXN
BioPath Reaction: RXN00162
MetaNetX (MNX) Equation: MNXR1161
RHEA: 16505;16506;16507;16508
KEGG Reaction: R01302

95. Cyclic pyranopterin monophosphate synthase (R_CPMPS), EC 4.1.99.18
   H2O + GTP => Diphosphate + Cyclic pyranopterin monophosphate  (cytosol)
   Genes: BP2711 or (BP2706 and BP2711)
   Note: MetaNetX (MNX) Equation: MNXR61132
KEGG Reaction: R09394

96. 3,4-Dihydroxy-2-butanone-4-phosphate synthase (R_DB4PS), EC 4.1.99.12
   D-Ribulose 5-phosphate => H+ + Formate + 3,4-dihydroxy-2-butanone 4-phosphate  (cytosol)
   Genes: BP0471 or BP3484
   Note: BioCyc: META:DIOHBUTANONEPSYN-RXN
MetaNetX (MNX) Equation: MNXR26412
KEGG Reaction: R07281
RHEA: 18457;18458;18459;18460
UniPathway Reaction: UCR07281;UER00399

97. Riboflavin synthase (R_RBFSa), EC 2.5.1.78
   3,4-dihydroxy-2-butanone 4-phosphate + 4-(1-D-Ribitylamino)-5-aminouracil => Phosphate + 2 H2O + 6,7-Dimethyl-8-(1-D-ribityl)lumazine  (cytosol)
   Genes: BP3485
   Note: BioCyc: META:LUMAZINESYN-RXN
MetaNetX (MNX) Equation: MNXR82301
KEGG Reaction: R04457
RHEA: 26152;26153;26154;26155
UniPathway Reaction: UCR04457;UER00404

98. Riboflavin synthase (R_RBFSb), EC 2.5.1.9
   2 6,7-Dimethyl-8-(1-D-ribityl)lumazine => Riboflavin + 4-(1-D-Ribitylamino)-5-aminouracil  (cytosol)
   Genes: BP3485
   Note: BioCyc: META:RIBOFLAVIN-SYN-RXN
MetaNetX (MNX) Equation: MNXR84099
KEGG Reaction: R00066
RHEA: 20772;20773;20774;20775
UniPathway Reaction: UCR00066;UER00405

99. Riboflavin kinase (R_RBFK), EC 2.7.1.26
   ATP + Riboflavin => ADP + H+ + FMN  (cytosol)
   Genes: BP1754
   Note: BioCyc: META:RIBOFLAVINKIN-RXN
MetaNetX (MNX) Equation: MNXR69844
KEGG Reaction: R00549
RHEA: 14357;14358;14359;14360
UniPathway Reaction: UCR00549;UER00406

100. FMN adenylyltransferase (R_FMNAT), EC 2.7.7.2
   ATP + H+ + FMN => Diphosphate + FAD  (cytosol)
   Genes: BP1754
   Note: BioCyc: META:FADSYN-RXN
MetaNetX (MNX) Equation: MNXR81572
KEGG Reaction: R00161
RHEA: 17237;17238;17239;17240
UniPathway Reaction: UCR00161;UER00407

101. FMN reductase (R_FMNRx), EC 1.5.1.42
   H+ + NADH + FMN => NAD+ + Reduced FMN  (cytosol)
   Genes: BP1347 or BP1931
   Note: RHEA: 21620;21621;21622;21623
BioCyc: META:RXN-9510
MetaNetX (MNX) Equation: MNXR69003
KEGG Reaction: R05705

102. 1,4-dihydroxy-2-napthoyl-CoA synthase (R_DHNCOAS)
   H+ + O-Succinylbenzoyl-CoA => H2O + 1,4-dihydroxy-2-napthoyl-CoA  (cytosol)
   Genes: BP0145
   Note: MetaNetX (MNX) Equation: MNXR82281

103. 1,4-dihydroxy-2-napthoyl-CoA thioesterase (R_DHNCOAT)
   H2O + 1,4-dihydroxy-2-napthoyl-CoA => H+ + CoA + 1,4-Dihydroxy-2-naphthoate  (cytosol)
   Genes: BP3347
   Note: MetaNetX (MNX) Equation: MNXR82282

104. Erythrose 4-phosphate dehydrogenase (R_E4PD), EC 1.2.1.72
   H2O + NAD+ + D-Erythrose 4-phosphate <=> 2 H+ + NADH + 4-Phospho-D-erythronate  (cytosol)
   Note: BioCyc: META:ERYTH4PDEHYDROG-RXN
MetaNetX (MNX) Equation: MNXR1822
KEGG Reaction: R01825
RHEA: 12056;12057;12058;12059
UniPathway Reaction: UCR01825;UER00309

105. Erythronate 4-phosphate (4per) dehydrogenase (R_PERD), EC 1.1.1.290
   NAD+ + 4-Phospho-D-erythronate <=> H+ + NADH + 2-Oxo-3-hydroxy-4-phosphobutanoate  (cytosol)
   Note: BioCyc: META:ERYTHRON4PDEHYDROG-RXN
MetaNetX (MNX) Equation: MNXR4160
KEGG Reaction: R04210
RHEA: 18829;18830;18831;18832
UniPathway Reaction: UCR04210;UER00310

106. GDP diphosphokinase (R_GDPDPK), EC 2.7.6.5
   ATP + GDP => H+ + AMP + Guanosine 3',5'-bis(diphosphate)  (cytosol)
   Genes: BP1576 or BP3587
   Note: RHEA: 28098;28099;28100;28101
MetaNetX (MNX) Equation: MNXR69117
BioCyc: META:GDPPYPHOSKIN-RXN

107. Guanosine-3',5'-bis(diphosphate) 3'-diphosphatase (R_PPGPPDP), EC 3.1.7.2
   H2O + Guanosine 3',5'-bis(diphosphate) => Diphosphate + GDP  (cytosol)
   Genes: BP1576
   Note: BioCyc: META:PPGPPSYN-RXN
MetaNetX (MNX) Equation: MNXR69771
KEGG Reaction: R00336
RHEA: 14253;14254;14255;14256
UniPathway Reaction: UCR00336;UER00886

108. Glutathione hydralase (periplasmic) (R_GTHRDHpp), EC 3.4.19, 3.4.19.13
   H2O + Reduced glutathione => Cys-Gly + L-Glutamate  (periplasm)
   Genes: BP3107
   Note: MetaNetX (MNX) Equation: MNXR83073

109. GTP cyclohydrolase I (R_GTPCI), EC 3.5.4.16
   H2O + GTP => H+ + Formate + 2-Amino-4-hydroxy-6-(erythro-1,2,3-trihydroxypropyl)dihydropteridine triphosphate  (cytosol)
   Genes: BP2797
   Note: BioCyc: META:GTP-CYCLOHYDRO-I-RXN
MetaNetX (MNX) Equation: MNXR2834
KEGG Reaction: R00424
RHEA: 17473;17474;17475;17476
UniPathway Reaction: UER00151

110. Dihydroneopterin triphosphate pyrophosphatase (R_DNTPPA), EC 3.6.1.67
   H2O + 2-Amino-4-hydroxy-6-(erythro-1,2,3-trihydroxypropyl)dihydropteridine triphosphate => H+ + Diphosphate + Dihydroneopterin monophosphate  (cytosol)
   Genes: BP2167 or BP2722 or BP3349 or BP3422 or BP3809
   Note: BioCyc: META:H2NEOPTERINP3PYROPHOSPHOHYDRO-RXN
MetaNetX (MNX) Equation: MNXR1717
KEGG Reaction: R04638
RHEA: 25302;25303;25304;25305
UniPathway Reaction: UCR04638;UER00152

111. Dihydroneopterin monophosphate dephosphorylase (R_DNMPPA), EC 3.6.1.-
   H2O + Dihydroneopterin monophosphate => Phosphate + Dihydroneopterin  (cytosol)
   Genes: BP2167 or BP2722 or BP3349 or BP3422
   Note: BioCyc: META:DIHYDRONEOPTERIN-MONO-P-DEPHOS-RXN
MetaNetX (MNX) Equation: MNXR1716
KEGG Reaction: R04621
RHEA: 25306;25307;25308;25309
UniPathway Reaction: UCR04621;UER00153

112. Dihydroneopterin aldolase reversible (R_DHNPA2r), EC 4.1.2.25
   Dihydroneopterin <=> Glycolaldehyde + 6-hydroxymethyl dihydropterin  (cytosol)
   Genes: BP3274
   Note: BioCyc: META:H2NEOPTERINALDOL-RXN;META:RXN-10857
BioPath Reaction: RXN01527
MetaNetX (MNX) Equation: MNXR1567
KEGG Reaction: R03504
RHEA: 10540;10541;10542;10543
UniPathway Reaction: UCR03504;UER00154

113. 6-hydroxymethyl-dihydropterin pyrophosphokinase (R_HPPK2), EC 2.7.6.3
   ATP + 6-hydroxymethyl dihydropterin => H+ + AMP + 6-hydroxymethyl-dihydropterin pyrophosphate  (cytosol)
   Note: BioCyc: META:H2PTERIDINEPYROPHOSPHOKIN-RXN
BioPath Reaction: RXN00974
MetaNetX (MNX) Equation: MNXR55638
KEGG Reaction: R03503
RHEA: 11412;11413;11414;11415
UniPathway Reaction: UCR03503;UER00155

114. GTP cyclohydrolase II (25drapp) (R_GTPCII2), EC 3.5.4.25
   3 H2O + GTP => 2 H+ + Diphosphate + Formate + 2,5-Diamino-6-(ribosylamino)-4-(3H)-pyrimidinone 5'-phosphate  (cytosol)
   Genes: BP3484
   Note: BioCyc: META:GTP-CYCLOHYDRO-II-RXN
MetaNetX (MNX) Equation: MNXR2835
KEGG Reaction: R00425
RHEA: 23704;23705;23706;23707
UniPathway Reaction: UCR00425;UER00400

115. Diaminohydroxyphosphoribosylaminopryrimidine deaminase (25drapp) (R_DHPPDA2), EC 3.5.4.26
   H2O + H+ + 2,5-Diamino-6-(ribosylamino)-4-(3H)-pyrimidinone 5'-phosphate => Ammonium + 5-Amino-6-(5'-phosphoribosylamino)uracil  (cytosol)
   Genes: BP2948
   Note: MetaNetX (MNX) Equation: MNXR82287

116. 5-amino-6-(5-phosphoribosylamino)uracil reductase (R_APRAUR), EC 1.1.1.193
   H+ + NADPH + 5-Amino-6-(5'-phosphoribosylamino)uracil => NADP+ + 5-Amino-6-(5'-phosphoribitylamino)uracil  (cytosol)
   Genes: BP2948
   Note: BioCyc: META:RIBOFLAVINSYNREDUC-RXN
MetaNetX (MNX) Equation: MNXR745
KEGG Reaction: R03458
RHEA: 17845;17846;17847;17848
UniPathway Reaction: UCR03458;UER00402

117. Pyrimidine phosphatase (R_PMDPHT), EC 3.1.3.-
   H2O + 5-Amino-6-(5'-phosphoribitylamino)uracil => Phosphate + 4-(1-D-Ribitylamino)-5-aminouracil  (cytosol)
   Note: BioCyc: META:RIBOPHOSPHAT-RXN
MetaNetX (MNX) Equation: MNXR4352
KEGG Reaction: R07280
RHEA: 25197;25198;25199;25200
UniPathway Reaction: UCR07280;UER00403

118. GTP diphosphokinase (R_GTPDPK), EC 2.7.6.5
   ATP + GTP => H+ + AMP + Guanosine 3'-diphosphate 5'-triphosphate  (cytosol)
   Genes: BP3587
   Note: BioCyc: META:GTPPYPHOSKIN-RXN
MetaNetX (MNX) Equation: MNXR69192
KEGG Reaction: R00429
RHEA: 22088;22089;22090;22091
UniPathway Reaction: UCR00429;UER00884

119. Guanosine 3'-diphosphate 5'-triphosphate 3'-diphosphatase (R_GDPTPDP), EC 3.1.7.2
   H2O + Guanosine 3'-diphosphate 5'-triphosphate => Diphosphate + GTP  (cytosol)
   Genes: BP1576
   Note: RHEA: 33055;33056;33057;33058
MetaNetX (MNX) Equation: MNXR78000
BioCyc: META:RXN0-6427

120. Guanosine-5'-triphosphate,3'-diphosphate diphosphatase (R_GTPDPDP), EC 3.6.1.40
   H2O + Guanosine 3'-diphosphate 5'-triphosphate => Phosphate + H+ + Guanosine 3',5'-bis(diphosphate)  (cytosol)
   Genes: BP1073
   Note: BioCyc: META:PPPGPPHYDRO-RXN
MetaNetX (MNX) Equation: MNXR69191
KEGG Reaction: R03409
RHEA: 13073;13074;13075;13076
UniPathway Reaction: UCR03409;UER00885

121. Hydroxymethylpyrimidine kinase (ATP) (R_HMPK1), EC 2.7.1.49
   ATP + 4-Amino-5-hydroxymethyl-2-methylpyrimidine => ADP + H+ + 4-Amino-2-methyl-5-phosphomethylpyrimidine  (cytosol)
   Genes: BP0316 or BP0317 or BP1321 or BP3598
   Note: BioCyc: META:OHMETPYRKIN-RXN
MetaNetX (MNX) Equation: MNXR2985
KEGG Reaction: R03471
RHEA: 23096;23097;23098;23099
UniPathway Reaction: UCR03471;UER00137

122. Lipoyl(octanoyl) transferase (R_LIPOCT)
   H+ + Octanoyl-ACP (n-C8:0ACP) => Acyl carrier protein + Octanoate (protein bound)  (cytosol)
   Genes: BP0105
   Note: MetaNetX (MNX) Equation: MNXR83199

123. 3-methyl-2-oxobutanoate hydroxymethyltransferase (R_MOHMT), EC 2.1.2.11
   H2O + 3-Methyl-2-oxobutanoate + 5,10-Methylenetetrahydrofolate => 2-Dehydropantoate + 5,6,7,8-Tetrahydrofolate  (cytosol)
   Genes: BP2850
   Note: RHEA: 11824;11825;11826;11827
KEGG Reaction: R01226
UniPathway Reaction: UCR01226;UER00003
MetaNetX (MNX) Equation: MNXR3626

124. 2-dehydropantoate 2-reductase (R_DPR), EC 1.1.1.169
   H+ + NADPH + 2-Dehydropantoate => NADP+ + (R)-Pantoate  (cytosol)
   Genes: BP1360
   Note: BioCyc: META:2-DEHYDROPANTOATE-REDUCT-RXN
BioPath Reaction: RXN00209
MetaNetX (MNX) Equation: MNXR1788
KEGG Reaction: R02472
RHEA: 16233;16234;16235;16236
UniPathway Reaction: UCR02472;UER00004

125. NAD diphosphatase (R_NADDP), EC 3.6.1.9
   H2O + NAD+ => 2 H+ + AMP + NMN  (cytosol)
   Genes: BP3560 or BP3711
   Note: BioCyc: META:NADPYROPHOSPHAT-RXN
BioPath Reaction: RXN00220
MetaNetX (MNX) Equation: MNXR3745
RHEA: 11800;11801;11802;11803
KEGG Reaction: R00103

126. Nicotinamide-nucleotide adenylyltransferase (R_NMNAT), EC 2.7.7.18
   ATP + H+ + NMN => NAD+ + Diphosphate  (cytosol)
   Note: BioCyc: META:2.7.7.1-RXN
BioPath Reaction: RXN01195
MetaNetX (MNX) Equation: MNXR3827
KEGG Reaction: R00137
RHEA: 21360;21361;21362;21363
UniPathway Reaction: UCR00137;UER00600

127. NAD kinase (R_NADK), EC 2.7.1.23
   ATP + NAD+ => ADP + H+ + NADP+  (cytosol)
   Genes: BP2505
   Note: BioCyc: META:NAD-KIN-RXN
BioPath Reaction: RXN00607
MetaNetX (MNX) Equation: MNXR3759
RHEA: 18629;18630;18631;18632
KEGG Reaction: R00104

128. NAD synthase (nh3) (R_NADS1), EC 6.3.1.5
   ATP + Ammonium + Deamino-NAD+ => H+ + NAD+ + AMP + Diphosphate  (cytosol)
   Genes: BP2700
   Note: MetaNetX (MNX) Equation: MNXR83437

129. Nicotinamidase (R_NNAM), EC 3.5.1.19
   H2O + Nicotinamide => Ammonium + Nicotinate  (cytosol)
   Genes: BP0582 or BP2949 or BP3506
   Note: MetaNetX (MNX) Equation: MNXR83458

130. Nicotinic acid mononucleotide pyrophosphorylase (R_NAMNPP), EC 6.3.4.21
   ATP + H2O + 5-Phospho-alpha-D-ribose 1-diphosphate + Nicotinate => ADP + Phosphate + Diphosphate + Nicotinate D-ribonucleotide  (cytosol)
   Genes: BP3583
   Note: BioCyc: META:NICOTINATEPRIBOSYLTRANS-RXN
MetaNetX (MNX) Equation: MNXR69521
KEGG Reaction: R01724
RHEA: 36163;36164;36165;36166
UniPathway Reaction: UCR01724;UER00457

131. Naphthoate synthase (R_NPHS), EC 4.1.3.36
   O-Succinylbenzoyl-CoA => CoA + 1,4-Dihydroxy-2-naphthoate  (cytosol)
   Genes: BP0145
   Note: RHEA: 15525;15526;15527;15528
MetaNetX (MNX) Equation: MNXR3857
KEGG Reaction: R04150

132. Pyridoxal kinase (R_PYDXK), EC 2.7.1.35
   ATP + Pyridoxal => ADP + H+ + Pyridoxal 5'-phosphate  (cytosol)
   Genes: BP1321
   Note: BioCyc: META:PYRIDOXKIN-RXN
MetaNetX (MNX) Equation: MNXR4538
KEGG Reaction: R00174
RHEA: 10224;10225;10226;10227
UniPathway Reaction: UCR00174;UER00298

133. Ribosylnicotinamide kinase (R_RNMK), EC 2.7.1.22
   ATP + N Ribosylnicotinamide C11H15N2O5 => ADP + H+ + NMN  (cytosol)
   Genes: BP0285
   Note: BioCyc: META:RIBOSYLNICOTINAMIDE-KINASE-RXN
BioPath Reaction: RXN00617
MetaNetX (MNX) Equation: MNXR4644
RHEA: 14017;14018;14019;14020
KEGG Reaction: R02324

134. Tyrosine lyase (R_TYRL), EC 4.1.99.19
   NADPH + S-Adenosyl-L-methionine + L-Tyrosine => H+ + NADP+ + 5'-Deoxyadenosine + L-Methionine + P-Cresol + Dehydroglycine  (cytosol)
   Genes: BP3597
   Note: RHEA: 26361;26362;26363;26364
MetaNetX (MNX) Equation: MNXR84364
BioCyc: META:RXN-11319